One subsystem of gapseq_com (YunliEricHsieh/IMIC), a genome-scale metabolic model of an organism or community that the file does not name: 100 reactions and 95 genes.
The model file names no subsystems; reactions are grouped by the subsystem or pathway that their identifiers have in BiGG, VMH, KEGG or MetaCyc, so a group may be only a fragment of its pathway.

1. L-Leucine:2-oxoglutarate aminotransferase
   L-Leucine-c0 + 2-Oxoglutarate-c0 -> 4MOP-c0 + L-Glutamate-c0  (c 8)
   Genes: HLX50_07360

2. 4-methyl-2-oxopentanoate:NAD+ oxidoreductase (CoA-mehtylpropanoylating)
   4MOP-c0 + CoA-c0 + NAD-c0 -> NADH-c0 + Isovaleryl-CoA-c0 + CO2-c0  (c 8)
   Genes: HLX50_03500

3. Butyryl-[acyl-carrier protein]:malonyl-CoA C-acyltransferase(decarboxylating, oxoacyl- and enoyl-reducing)
   H+-c0 + NADH-c0 + But-2-enoyl-[acyl-carrier protein]-c0 -> Butyryl-ACP-c0 + NAD-c0  (c 8)
   Genes: HLX50_01035 or HLX50_03260 or HLX50_03455 or HLX50_14990 or HLX50_20295 or HLX50_22670 or HLX50_09545 or HLX50_10095 or HLX50_22520

4. butyryl-[acyl-carrier protein]:malonyl-[acyl-carrier-protein] C-acyltransferase (decarboxylating)
   H+-c0 + Butyryl-ACP-c0 + Malonyl-acyl-carrierprotein--c0 -> CO2-c0 + 3-Oxohexanoyl-[acp]-c0 + ACP-c0  (c 8)
   Genes: HLX50_02670

5. (3R)-3-Hydroxyhexanoyl-[acyl-carrier-protein]:NADP+ oxidoreductase
   H+-c0 + NADPH-c0 + 3-Oxohexanoyl-[acp]-c0 -> NADP-c0 + D-3-Hydroxyhexanoyl-[acp]-c0  (c 8)
   Genes: HLX50_02800 or HLX50_04975 or HLX50_07435 or HLX50_10565 or HLX50_15330 or HLX50_19340 or HLX50_21555

6. (3R)-3-Hydroxypalmitoyl-[acyl-carrier-protein]:NADP+ oxidoreductase
   NADP-c0 + R-3-hydroxypalmitoyl-acyl-carrierprotein--c0 -> H+-c0 + NADPH-c0 + 3-oxohexadecanoyl-acp-c0  (c 8)
   Genes: HLX50_12750 or HLX50_12775

7. Tetradecanoyl-[acyl-carrier protein]:malonyl-CoA C-acyltransferase(decarboxylating, oxoacyl- and enoyl-reducing)
   H+-c0 + NADH-c0 + (2E)-Tetradecenoyl-[acp]-c0 -> Myristoyl-ACP-c0 + NAD-c0  (c 8)
   Genes: HLX50_01035 or HLX50_03260 or HLX50_03455 or HLX50_14990 or HLX50_20295 or HLX50_22670 or HLX50_04290

8. Tetradecanoyl-[acyl-carrier protein]:malonyl-[acyl-carrier-protein] C-acyltransferase (decarboxylating)
   H+-c0 + Myristoyl-ACP-c0 + Malonyl-acyl-carrierprotein--c0 -> CO2-c0 + 3-oxohexadecanoyl-acp-c0 + ACP-c0  (c 8)
   Genes: HLX50_07335 or HLX50_19340 or HLX50_21430 or HLX50_21555

9. (3R)-3-Hydroxypalmitoyl-[acyl-carrier-protein]:NADP+ oxidoreductase
   H+-c0 + NADPH-c0 + 3-oxohexadecanoyl-acp-c0 -> NADP-c0 + R-3-hydroxypalmitoyl-acyl-carrierprotein--c0  (c 8)
   Genes: HLX50_04295

10. (3R)-3-Hydroxyhexanoyl-[acyl-carrier-protein]:NADP+ oxidoreductase
   NADP-c0 + D-3-Hydroxyhexanoyl-[acp]-c0 -> H+-c0 + NADPH-c0 + 3-Oxohexanoyl-[acp]-c0  (c 8)
   Genes: HLX50_02800 or HLX50_12750

11. Dodecanoyl-[acyl-carrier protein]:malonyl-CoA C-acyltransferase(decarboxylating, oxoacyl- and enoyl-reducing)
   H+-c0 + NADH-c0 + (2E)-Dodecenoyl-[acp]-c0 -> Dodecanoyl-ACP-c0 + NAD-c0  (c 8)
   Genes: HLX50_01035 or HLX50_03260 or HLX50_03455 or HLX50_14990 or HLX50_20295 or HLX50_22670 or HLX50_04290

12. dodecanoyl-[acyl-carrier-protein]:malonyl-[acyl-carrier-protein] C-acyltransferase (decarboxylating)
   H+-c0 + Dodecanoyl-ACP-c0 + Malonyl-acyl-carrierprotein--c0 -> CO2-c0 + 3-oxotetradecanoyl-acp-c0 + ACP-c0  (c 8)
   Genes: HLX50_12750

13. (3R)-3-Hydroxytetradecanoyl-[acyl-carrier-protein]:NADP+ oxidoreductase
   H+-c0 + NADPH-c0 + 3-oxotetradecanoyl-acp-c0 -> NADP-c0 + (R)-3-Hydroxytetradecanoyl-[acyl-carrier-protein]-c0  (c 8)
   Genes: HLX50_12750

14. (3R)-3-Hydroxybutanoyl-[acyl-carrier protein]:NADP+ oxidoreductase
   NADP-c0 + (R)-3-Hydroxybutanoyl-[acyl-carrier protein]-c0 -> H+-c0 + NADPH-c0 + Acetoacetyl-ACP-c0  (c 8)
   Genes: HLX50_00170 or HLX50_05900 or HLX50_07305

15. Octanoyl-[acyl-carrier protein]:malonyl-CoA C-acyltransferase(decarboxylating, oxoacyl- and enoyl-reducing)
   H+-c0 + NADH-c0 + (2E)-Octenoyl-[acp]-c0 -> Octanoyl-ACP-c0 + NAD-c0  (c 8)
   Genes: HLX50_04290

16. Octanoyl-[acyl-carrier protein]:malonyl-[acyl-carrier-protein] C-acyltransferase (decarboxylating)
   H+-c0 + Octanoyl-ACP-c0 + Malonyl-acyl-carrierprotein--c0 -> CO2-c0 + 3-oxodecanoyl-acp-c0 + ACP-c0  (c 8)
   Genes: HLX50_22460

17. (3R)-3-Hydroxydecanoyl-[acyl-carrier-protein]:NADP+ oxidoreductase
   H+-c0 + NADPH-c0 + 3-oxodecanoyl-acp-c0 -> NADP-c0 + (R)-3-Hydroxydecanoyl-[acyl-carrier protein]-c0  (c 8)
   Genes: HLX50_04960

18. (3R)-3-Hydroxydodecanoyl-[acyl-carrier-protein]:NADP+ oxidoreductase
   NADP-c0 + D-3-Hydroxydodecanoyl-[acp]-c0 -> H+-c0 + NADPH-c0 + 3-oxododecanoyl-acp-c0  (c 8)
   Genes: HLX50_00170 or HLX50_07305

19. Hexanoyl-[acyl-carrier protein]:malonyl-CoA C-acyltransferase(decarboxylating, oxoacyl- and enoyl-reducing)
   H+-c0 + NADH-c0 + (2E)-Hexenoyl-[acp]-c0 -> Hexanoyl-ACP-c0 + NAD-c0  (c 8)
   Genes: HLX50_01035 or HLX50_03260 or HLX50_03455 or HLX50_14990 or HLX50_20295 or HLX50_22670 or HLX50_04290

20. hexanoyl-[acyl-carrier protein]:malonyl-[acyl-carrier-protein] C-acyltransferase (decarboxylating)
   H+-c0 + Hexanoyl-ACP-c0 + Malonyl-acyl-carrierprotein--c0 -> CO2-c0 + 3-oxooctanoyl-acp-c0 + ACP-c0  (c 8)
   Genes: HLX50_02960 or HLX50_04960 or HLX50_10990

21. (3R)-3-Hydroxyoctanoyl-[acyl-carrier-protein]:NADP+ oxidoreductase
   H+-c0 + NADPH-c0 + 3-oxooctanoyl-acp-c0 -> NADP-c0 + (R)-3-Hydroxyoctanoyl-[acyl-carrier protein]-c0  (c 8)
   Genes: HLX50_12750 or HLX50_12775

22. (3R)-3-Hydroxyoctanoyl-[acyl-carrier-protein]:NADP+ oxidoreductase
   NADP-c0 + (R)-3-Hydroxyoctanoyl-[acyl-carrier protein]-c0 -> H+-c0 + NADPH-c0 + 3-oxooctanoyl-acp-c0  (c 8)
   Genes: HLX50_07305

23. Decanoyl-[acyl-carrier protein]:malonyl-CoA C-acyltransferase(decarboxylating, oxoacyl- and enoyl-reducing)
   H+-c0 + NADH-c0 + (2E)-Decenoyl-[acp]-c0 -> Decanoyl-ACP-c0 + NAD-c0  (c 8)
   Genes: HLX50_01035 or HLX50_03260 or HLX50_03455 or HLX50_14990 or HLX50_20295 or HLX50_22670 or HLX50_04290

24. Decanoyl-[acyl-carrier protein]:malonyl-[acyl-carrier-protein] C-acyltransferase (decarboxylating)
   H+-c0 + Decanoyl-ACP-c0 + Malonyl-acyl-carrierprotein--c0 -> CO2-c0 + 3-oxododecanoyl-acp-c0 + ACP-c0  (c 8)
   Genes: HLX50_12750 or HLX50_12775

25. (3R)-3-Hydroxydodecanoyl-[acyl-carrier-protein]:NADP+ oxidoreductase
   H+-c0 + NADPH-c0 + 3-oxododecanoyl-acp-c0 -> NADP-c0 + D-3-Hydroxydodecanoyl-[acp]-c0  (c 8)
   Genes: HLX50_02965

26. (3R)-3-Hydroxytetradecanoyl-[acyl-carrier-protein]:NADP+ oxidoreductase
   NADP-c0 + (R)-3-Hydroxytetradecanoyl-[acyl-carrier-protein]-c0 -> H+-c0 + NADPH-c0 + 3-oxotetradecanoyl-acp-c0  (c 8)
   Genes: HLX50_07305 or HLX50_07905 or HLX50_08245 or HLX50_10855 or HLX50_19610 or HLX50_20985 or HLX50_21260 or HLX50_22825

27. Hexadecanoyl-[acyl-carrier protein]:malonyl-CoA C-acyltransferase(decarboxylating, oxoacyl- and enoyl-reducing)
   H+-c0 + NADH-c0 + (2E)-Hexadecenoyl-[acp]-c0 -> hexadecanoyl-acp-c0 + NAD-c0  (c 8)
   Genes: HLX50_01035 or HLX50_03260 or HLX50_03455 or HLX50_14990 or HLX50_20295 or HLX50_22670 or HLX50_04290

28. 3-methyl-2-oxobutanoate:NAD+ oxidoreductase (CoA-mehtylpropanoylating)
   CoA-c0 + 3-Methyl-2-oxobutanoate-c0 + NAD-c0 -> NADH-c0 + Isobutyryl-CoA-c0 + CO2-c0  (c 8)
   Genes: HLX50_06440

29. acyl-[acyl-carrier-protein]:NAD+ oxidoreductase
   H+-c0 + NADH-c0 + trans-2,3-Dehydroacyl-[acyl-carrier protein]-c0 -> NAD-c0 + Acyl-[acyl-carrier protein]-c0  (c 8)
   Genes: HLX50_04265

30. (S)-3-methyl-2-oxopentanoate:NAD+ 2-oxidoreductase (CoA-methylbutanoylating)
   3MOP-c0 + CoA-c0 + NAD-c0 -> NADH-c0 + 2-Methylbutyryl-CoA-c0 + CO2-c0  (c 8)
   Genes: HLX50_05355 or HLX50_09775 or HLX50_10420 or HLX50_18945 or HLX50_19225

31. R07765
   H+-c0 + NADH-c0 + (2E)-Octadecenoyl-[acp]-c0 -> NAD-c0 + Stearoyl-[acyl-carrier protein]-c0  (c 8)
   Genes: HLX50_10095 or HLX50_22520

32. RXN-9548.d
   H2O-c0 + Stearoyl-[acyl-carrier protein]-c0 -> H+-c0 + ocdca-c0 + ACP-c0  (c 8)
   Genes: HLX50_07270

33. Acyl-[acyl-carrier-protein]:malonyl-[acyl-carrier-protein] C-acyltransferase (decarboxylating)
   H+-c0 + Acetyl-ACP-c0 + Malonyl-acyl-carrierprotein--c0 -> CO2-c0 + Acetoacetyl-ACP-c0 + ACP-c0  (c 8)
   Genes: HLX50_12750

34. (3R)-3-Hydroxybutanoyl-[acyl-carrier protein]:NADP+ oxidoreductase
   H+-c0 + NADPH-c0 + Acetoacetyl-ACP-c0 -> NADP-c0 + (R)-3-Hydroxybutanoyl-[acyl-carrier protein]-c0  (c 8)
   Genes: HLX50_07335 or HLX50_19340 or HLX50_21430 or HLX50_21555

35. 3-oxoacyl-[acyl-carrier-protein] reductase (n-C12:1)
   NADP-c0 + (R)-3-hydroxy-cis-dodec-5-enoyl-[acyl-carrier protein]-c0 -> H+-c0 + NADPH-c0 + 3-oxo-cis-dodec-5-enoyl-[acyl-carrier protein]-c0  (c 8)
   Genes: HLX50_11245

36. Tetradecanoyl-[acyl-carrier protein]:malonyl-CoA C-acyltransferase(decarboxylating, oxoacyl- and enoyl-reducing and thioester-hydrolysing)
   H+-c0 + NADPH-c0 + (2E)-Tetradecenoyl-[acp]-c0 -> NADP-c0 + Myristoyl-ACP-c0  (c 8)
   Genes: HLX50_12750

37. 3-oxoacyl-[acyl-carrier-protein] reductase (n-C14:1)
   NADP-c0 + (R)-3-hydroxy-cis-myristol-7-eoyl-[acyl-carrier protein]-c0 -> H+-c0 + NADPH-c0 + 3-oxo-cis-myristol-7-eoyl-[acyl-carrier protein]-c0  (c 8)
   Genes: HLX50_19505

38. Octanoyl-[acyl-carrier protein]:malonyl-CoA C-acyltransferase(decarboxylating, oxoacyl- and enoyl-reducing and thioester-hydrolysing)
   H+-c0 + NADPH-c0 + (2E)-Octenoyl-[acp]-c0 -> NADP-c0 + Octanoyl-ACP-c0  (c 8)
   Genes: HLX50_10025 or HLX50_10990 or HLX50_11235 or HLX50_18875 or HLX50_19980 or HLX50_21705

39. 3-oxoacyl-[acyl-carrier-protein] reductase (n-C16:1)
   NADP-c0 + (R)-3-hydroxy-cis-palm-9-eoyl-[acyl-carrier protein]-c0 -> H+-c0 + NADPH-c0 + 3-oxo-cis-palm-9-eoyl-[acyl-carrier protein]-c0  (c 8)
   Genes: HLX50_02960 or HLX50_04960 or HLX50_10990

40. Butyryl-[acyl-carrier protein]:malonyl-CoA C-acyltransferase(decarboxylating, oxoacyl- and enoyl-reducing and thioester-hydrolysing)
   H+-c0 + NADPH-c0 + But-2-enoyl-[acyl-carrier protein]-c0 -> NADP-c0 + Butyryl-ACP-c0  (c 8)
   Genes: HLX50_08245

41. 3-oxoacyl-[acyl-carrier-protein] reductase (n-C18:0)
   NADP-c0 + R-3-Hydroxyoctadecanoyl-acyl-carrierprotein--c0 -> H+-c0 + NADPH-c0 + 3-Oxooctadecanoyl-[acyl-carrier protein]-c0  (c 8)
   Genes: HLX50_00165

42. Hexadecanoyl-[acyl-carrier protein:malonyl-CoA C-acyltransferase(decarboxylating, oxoacyl- and enoyl-reducing and thioester-hydrolysing)
   H+-c0 + (2E)-Hexadecenoyl-[acp]-c0 + NADPH-c0 -> NADP-c0 + hexadecanoyl-acp-c0  (c 8)

43. 3-oxoacyl-[acyl-carrier-protein] reductase (n-C18:1)
   NADP-c0 + (R)-3-hydroxy-cis-vacc-11-enoyl-[acyl-carrier protein]-c0 -> H+-c0 + NADPH-c0 + 3-oxo-cis-vacc-11-enoyl-[acyl-carrier protein]-c0  (c 8)
   Genes: HLX50_15205 and HLX50_21835

44. Dodecanoyl-[acyl-carrier protein]: malonyl-CoA C-acyltransferase(decarboxylating, oxoacyl- and enoyl-reducing and thioester-hydrolysing)
   H+-c0 + NADPH-c0 + (2E)-Dodecenoyl-[acp]-c0 -> NADP-c0 + Dodecanoyl-ACP-c0  (c 8)
   Genes: HLX50_07335 or HLX50_12670 or HLX50_21430

45. enoyl-[acyl-carrier-protein] reductase (NADPH) (n-C12:1)
   NADP-c0 + cis-dodec-5-enoyl-[acyl-carrier protein]-c0 -> H+-c0 + NADPH-c0 + trans-3-cis-5-dodecenoyl-[acyl-carrier protein]-c0  (c 8)
   Genes: HLX50_19120

46. Decanoyl-[acyl-carrier protein]:malonyl-CoA C-acyltransferase(decarboxylating, oxoacyl- and enoyl-reducing and thioester-hydrolysing)
   H+-c0 + NADPH-c0 + (2E)-Decenoyl-[acp]-c0 -> NADP-c0 + Decanoyl-ACP-c0  (c 8)
   Genes: HLX50_06925 or HLX50_08245 or HLX50_09565

47. enoyl-[acyl-carrier-protein] reductase (NADPH) (n-C14:1)
   Tetradecenoyl-ACP-c0 + NADP-c0 -> H+-c0 + NADPH-c0 + trans-3-cis-7-myristoleoyl-[acyl-carrier protein]-c0  (c 8)
   Genes: HLX50_10565 or HLX50_14695 or HLX50_15330

48. Hexanoyl-[acyl-carrier protein]:oxoacyl- and enoyl-reducing and thioester-hydrolysing)
   H+-c0 + NADPH-c0 + (2E)-Hexenoyl-[acp]-c0 -> NADP-c0 + Hexanoyl-ACP-c0  (c 8)
   Genes: HLX50_12750

49. trans hexadecenoyl-[acp] reductase (NADPH, B-specific)
   NADP-c0 + Palmitoyl-ACP-c0 -> H+-c0 + (2E)-Hexadecenoyl-[acp]-c0 + NADPH-c0  (c 8)
   Genes: HLX50_12235

50. Acyl-[acyl-carrier protein]:NADP+ oxidoreductase
   H+-c0 + NADPH-c0 + trans-2,3-Dehydroacyl-[acyl-carrier protein]-c0 -> NADP-c0 + Acyl-[acyl-carrier protein]-c0  (c 8)
   Genes: HLX50_07220

51. enoyl-[acyl-carrier-protein] reductase (NADPH) (n-C16:1)
   Hexadecenoyl-ACP-c0 + NADP-c0 -> H+-c0 + NADPH-c0 + trans-3-cis-9-palmitoleoyl-[acyl-carrier protein]-c0  (c 8)
   Genes: HLX50_12750

52. 3-oxoacyl-[acyl-carrier-protein] reductase (n-C12:1)
   H+-c0 + NADPH-c0 + 3-oxo-cis-dodec-5-enoyl-[acyl-carrier protein]-c0 -> NADP-c0 + (R)-3-hydroxy-cis-dodec-5-enoyl-[acyl-carrier protein]-c0  (c 8)
   Genes: HLX50_12750 or HLX50_12775

53. 3-hydroxyacyl-[acyl-carrier-protein] dehydratase (n-C12:1)
   (R)-3-hydroxy-cis-dodec-5-enoyl-[acyl-carrier protein]-c0 -> H2O-c0 + trans-3-cis-5-dodecenoyl-[acyl-carrier protein]-c0  (c 8)
   Genes: HLX50_07270

54. enoyl-[acyl-carrier-protein] reductase (NADH) (n-C12:1)
   H+-c0 + NADH-c0 + trans-3-cis-5-dodecenoyl-[acyl-carrier protein]-c0 -> NAD-c0 + cis-dodec-5-enoyl-[acyl-carrier protein]-c0  (c 8)
   Genes: HLX50_11245

55. enoyl-[acyl-carrier-protein] reductase (NADH) (n-C12:1)
   NAD-c0 + cis-dodec-5-enoyl-[acyl-carrier protein]-c0 -> H+-c0 + NADH-c0 + trans-3-cis-5-dodecenoyl-[acyl-carrier protein]-c0  (c 8)
   Genes: HLX50_04975 or HLX50_14695

56. enoyl-[acyl-carrier-protein] reductase (NADH) (n-C14:1)
   H+-c0 + NADH-c0 + trans-3-cis-7-myristoleoyl-[acyl-carrier protein]-c0 -> Tetradecenoyl-ACP-c0 + NAD-c0  (c 8)
   Genes: HLX50_06800 and (HLX50_20980 or HLX50_20985)

57. enoyl-[acyl-carrier-protein] reductase (NADH) (n-C14:1)
   Tetradecenoyl-ACP-c0 + NAD-c0 -> H+-c0 + NADH-c0 + trans-3-cis-7-myristoleoyl-[acyl-carrier protein]-c0  (c 8)
   Genes: HLX50_09710

58. trans hexadecenoyl-[acp] reductase
   H+-c0 + NADH-c0 + (2E)-Hexadecenoyl-[acp]-c0 -> Palmitoyl-ACP-c0 + NAD-c0  (c 8)
   Genes: HLX50_19505

59. enoyl-[acyl-carrier-protein] reductase (NADH) (n-C16:1)
   Hexadecenoyl-ACP-c0 + NAD-c0 -> H+-c0 + NADH-c0 + trans-3-cis-9-palmitoleoyl-[acyl-carrier protein]-c0  (c 8)
   Genes: HLX50_08055

60. enoyl-[acyl-carrier-protein] reductase (NADH) (n-C16:1)
   H+-c0 + NADH-c0 + trans-3-cis-9-palmitoleoyl-[acyl-carrier protein]-c0 -> Hexadecenoyl-ACP-c0 + NAD-c0  (c 8)
   Genes: HLX50_19505

61. enoyl-[acyl-carrier-protein] reductase (NADH) (n-C18:1)
   Octadecenoyl-ACP-c0 + NAD-c0 -> H+-c0 + NADH-c0 + trans-3-cis-11-vacceoyl-[acyl-carrier protein]-c0  (c 8)
   Genes: HLX50_15330

62. enoyl-[acyl-carrier-protein] reductase (NADH) (n-C18:1)
   H+-c0 + NADH-c0 + trans-3-cis-11-vacceoyl-[acyl-carrier protein]-c0 -> Octadecenoyl-ACP-c0 + NAD-c0  (c 8)
   Genes: HLX50_19505

63. enoyl-[acyl-carrier-protein] reductase (NADPH) (n-C18:1)
   NADP-c0 + Octadecenoyl-ACP-c0 -> H+-c0 + NADPH-c0 + trans-3-cis-11-vacceoyl-[acyl-carrier protein]-c0  (c 8)
   Genes: HLX50_08245 or HLX50_12750

64. 3-oxoacyl-[acyl-carrier-protein] reductase (n-C14:1)
   H+-c0 + NADPH-c0 + 3-oxo-cis-myristol-7-eoyl-[acyl-carrier protein]-c0 -> NADP-c0 + (R)-3-hydroxy-cis-myristol-7-eoyl-[acyl-carrier protein]-c0  (c 8)
   Genes: HLX50_19340

65. 3-hydroxyacyl-[acyl-carrier-protein] dehydratase (n-C14:1)
   (R)-3-hydroxy-cis-myristol-7-eoyl-[acyl-carrier protein]-c0 -> H2O-c0 + trans-3-cis-7-myristoleoyl-[acyl-carrier protein]-c0  (c 8)
   Genes: HLX50_07270

66. enoyl-[acyl-carrier-protein] reductase (NADPH) (n-C14:1)
   H+-c0 + NADPH-c0 + trans-3-cis-7-myristoleoyl-[acyl-carrier protein]-c0 -> Tetradecenoyl-ACP-c0 + NADP-c0  (c 8)
   Genes: HLX50_22460

67. Dodecanoyl-[acyl-carrier-protein] hydrolase
   Dodecanoyl-ACP-c0 + H2O-c0 -> H+-c0 + ddca-c0 + ACP-c0  (c 8)
   Genes: HLX50_22555

68. 3-oxoacyl-[acyl-carrier-protein] reductase (n-C16:1)
   H+-c0 + NADPH-c0 + 3-oxo-cis-palm-9-eoyl-[acyl-carrier protein]-c0 -> NADP-c0 + (R)-3-hydroxy-cis-palm-9-eoyl-[acyl-carrier protein]-c0  (c 8)
   Genes: HLX50_16305 or HLX50_21220

69. 3-hydroxyacyl-[acyl-carrier-protein] dehydratase (n-C16:1)
   (R)-3-hydroxy-cis-palm-9-eoyl-[acyl-carrier protein]-c0 -> H2O-c0 + trans-3-cis-9-palmitoleoyl-[acyl-carrier protein]-c0  (c 8)
   Genes: HLX50_20975 or HLX50_09600 or HLX50_20965 or HLX50_20970

70. enoyl-[acyl-carrier-protein] reductase (NADPH) (n-C16:1)
   H+-c0 + NADPH-c0 + trans-3-cis-9-palmitoleoyl-[acyl-carrier protein]-c0 -> Hexadecenoyl-ACP-c0 + NADP-c0  (c 8)
   Genes: HLX50_19505

71. R08158
   Decanoyl-ACP-c0 + H2O-c0 -> H+-c0 + Decanoate-c0 + ACP-c0  (c 8)
   Genes: HLX50_19505

72. 3-oxoacyl-[acyl-carrier-protein] reductase (n-C18:0)
   H+-c0 + NADPH-c0 + 3-Oxooctadecanoyl-[acyl-carrier protein]-c0 -> NADP-c0 + R-3-Hydroxyoctadecanoyl-acyl-carrierprotein--c0  (c 8)
   Genes: HLX50_06800

73. 3-hydroxyacyl-[acyl-carrier-protein] dehydratase (n-C18:0)
   R-3-Hydroxyoctadecanoyl-acyl-carrierprotein--c0 -> H2O-c0 + trans-octadec-2-enoyl-[acyl-carrier protein]-c0  (c 8)
   Genes: HLX50_01050 or HLX50_04295 or HLX50_14025 or HLX50_21220 or HLX50_21335

74. R08159
   Myristoyl-ACP-c0 + H2O-c0 -> H+-c0 + Myristic acid-c0 + ACP-c0  (c 8)
   Genes: HLX50_19455 or HLX50_22075

75. 3-oxoacyl-[acyl-carrier-protein] reductase (n-C18:1)
   H+-c0 + NADPH-c0 + 3-oxo-cis-vacc-11-enoyl-[acyl-carrier protein]-c0 -> NADP-c0 + (R)-3-hydroxy-cis-vacc-11-enoyl-[acyl-carrier protein]-c0  (c 8)
   Genes: HLX50_05060

76. 3-hydroxyacyl-[acyl-carrier-protein] dehydratase (n-C18:1)
   (R)-3-hydroxy-cis-vacc-11-enoyl-[acyl-carrier protein]-c0 -> H2O-c0 + trans-3-cis-11-vacceoyl-[acyl-carrier protein]-c0  (c 8)
   Genes: HLX50_05355 or HLX50_09775 or HLX50_10420 or HLX50_18945 or HLX50_19225

77. enoyl-[acyl-carrier-protein] reductase (NADPH) (n-C18:1)
   H+-c0 + NADPH-c0 + trans-3-cis-11-vacceoyl-[acyl-carrier protein]-c0 -> NADP-c0 + Octadecenoyl-ACP-c0  (c 8)
   Genes: HLX50_19505

78. R08157
   Octanoyl-ACP-c0 + H2O-c0 -> H+-c0 + octanoate-c0 + ACP-c0  (c 8)
   Genes: HLX50_02960 or HLX50_04960 or HLX50_10990

79. enoyl-[acyl-carrier-protein] reductase (NADPH) (n-C12:1)
   H+-c0 + NADPH-c0 + trans-3-cis-5-dodecenoyl-[acyl-carrier protein]-c0 -> NADP-c0 + cis-dodec-5-enoyl-[acyl-carrier protein]-c0  (c 8)
   Genes: HLX50_06800 and (HLX50_20980 or HLX50_20985)

80. trans hexadecenoyl-[acp] reductase (NADPH, B-specific)
   H+-c0 + (2E)-Hexadecenoyl-[acp]-c0 + NADPH-c0 -> NADP-c0 + Palmitoyl-ACP-c0  (c 8)
   Genes: HLX50_19505

81. R08163
   Octadecanoyl-ACP-c0 + H2O-c0 -> H+-c0 + ocdca-c0 + ACP-c0  (c 8)
   Genes: HLX50_05355 or HLX50_09775 or HLX50_10420 or HLX50_18945 or HLX50_19225

82. (3R)-3-Hydroxybutanoyl-[acyl-carrier-protein] hydro-lyase
   H2O-c0 + (2E)-Hexenoyl-[acp]-c0 -> D-3-Hydroxyhexanoyl-[acp]-c0  (c 8)
   Genes: HLX50_12750

83. (3R)-3-Hydroxybutanoyl-[acyl-carrier-protein] hydro-lyase
   D-3-Hydroxyhexanoyl-[acp]-c0 -> H2O-c0 + (2E)-Hexenoyl-[acp]-c0  (c 8)
   Genes: HLX50_01035 or HLX50_03260 or HLX50_03455 or HLX50_14990 or HLX50_20295 or HLX50_22670 or HLX50_10110

84. (3R)-3-Hydroxypalmitoyl-[acyl-carrier-protein] hydro-lyase
   (2E)-Hexadecenoyl-[acp]-c0 + H2O-c0 -> R-3-hydroxypalmitoyl-acyl-carrierprotein--c0  (c 8)
   Genes: HLX50_23170

85. (3R)-3-Hydroxypalmitoyl-[acyl-carrier-protein] hydro-lyase
   R-3-hydroxypalmitoyl-acyl-carrierprotein--c0 -> (2E)-Hexadecenoyl-[acp]-c0 + H2O-c0  (c 8)
   Genes: HLX50_21500

86. (3R)-3-Hydroxybutanoyl-[acyl-carrier-protein] hydro-lyase
   H2O-c0 + (2E)-Decenoyl-[acp]-c0 -> (R)-3-Hydroxydecanoyl-[acyl-carrier protein]-c0  (c 8)
   Genes: HLX50_19340

87. (3R)-3-Hydroxybutanoyl-[acyl-carrier-protein] hydro-lyase
   (R)-3-Hydroxydecanoyl-[acyl-carrier protein]-c0 -> H2O-c0 + (2E)-Decenoyl-[acp]-c0  (c 8)
   Genes: HLX50_04980 or HLX50_15330 or HLX50_16180

88. (3R)-3-Hydroxypalmitoyl-[acyl-carrier-protein] hydro-lyase
   H2O-c0 + (2E)-Tetradecenoyl-[acp]-c0 -> (R)-3-Hydroxytetradecanoyl-[acyl-carrier-protein]-c0  (c 8)
   Genes: HLX50_02960 or HLX50_11120

89. (3R)-3-Hydroxypalmitoyl-[acyl-carrier-protein] hydro-lyase
   (R)-3-Hydroxytetradecanoyl-[acyl-carrier-protein]-c0 -> H2O-c0 + (2E)-Tetradecenoyl-[acp]-c0  (c 8)
   Genes: HLX50_04960 or HLX50_04980

90. (3R)-3-Hydroxypalmitoyl-[acyl-carrier protein] hydro-lyase
   H2O-c0 + 2-Hexadecenoyl-[acyl-carrier protein]-c0 -> R-3-hydroxypalmitoyl-acyl-carrierprotein--c0  (c 8)
   Genes: HLX50_05060

91. (3R)-3-Hydroxypalmitoyl-[acyl-carrier protein] hydro-lyase
   R-3-hydroxypalmitoyl-acyl-carrierprotein--c0 -> H2O-c0 + 2-Hexadecenoyl-[acyl-carrier protein]-c0  (c 8)
   Genes: HLX50_21130

92. 3-hydroxyacyl-[acyl-carrier-protein] dehydratase (n-C4:0)
   H2O-c0 + But-2-enoyl-[acyl-carrier protein]-c0 -> (R)-3-Hydroxyacyl-[acyl-carrier protein]-c0  (c 8)
   Genes: HLX50_04290

93. 3-hydroxyacyl-[acyl-carrier-protein] dehydratase (n-C4:0)
   (R)-3-Hydroxyacyl-[acyl-carrier protein]-c0 -> H2O-c0 + But-2-enoyl-[acyl-carrier protein]-c0  (c 8)
   Genes: HLX50_08340

94. (3R)-3-Hydroxybutanoyl-[acyl-carrier-protein] hydro-lyase
   (R)-3-Hydroxybutanoyl-[acyl-carrier protein]-c0 -> H2O-c0 + But-2-enoyl-[acyl-carrier protein]-c0  (c 8)
   Genes: HLX50_01035 or HLX50_03260 or HLX50_03455 or HLX50_14990 or HLX50_20295 or HLX50_22670 or HLX50_04290

95. (3R)-3-Hydroxybutanoyl-[acyl-carrier-protein] hydro-lyase
   (R)-3-Hydroxyoctanoyl-[acyl-carrier protein]-c0 -> H2O-c0 + (2E)-Octenoyl-[acp]-c0  (c 8)
   Genes: HLX50_07335

96. L-Leucine:2-oxoglutarate aminotransferase
   4MOP-c0 + L-Glutamate-c0 -> L-Leucine-c0 + 2-Oxoglutarate-c0  (c 8)
   Genes: HLX50_07855

97. L-Valine:2-oxoglutarate aminotransferase
   L-Valine-c0 + 2-Oxoglutarate-c0 -> 3-Methyl-2-oxobutanoate-c0 + L-Glutamate-c0  (c 8)
   Genes: HLX50_08055

98. L-Valine:2-oxoglutarate aminotransferase
   3-Methyl-2-oxobutanoate-c0 + L-Glutamate-c0 -> L-Valine-c0 + 2-Oxoglutarate-c0  (c 8)
   Genes: HLX50_09770 or HLX50_23190

99. L-Isoleucine:2-oxoglutarate aminotransferase
   2-Oxoglutarate-c0 + L-Isoleucine-c0 -> 3MOP-c0 + L-Glutamate-c0  (c 8)
   Genes: HLX50_09400

100. L-Isoleucine:2-oxoglutarate aminotransferase
   3MOP-c0 + L-Glutamate-c0 -> 2-Oxoglutarate-c0 + L-Isoleucine-c0  (c 8)
   Genes: HLX50_10965

Genes: HLX50_07360, HLX50_06440, HLX50_08055, HLX50_03500, HLX50_09400, HLX50_05355, HLX50_09775, HLX50_10420, HLX50_18945, HLX50_19225, HLX50_01035, HLX50_03260, HLX50_03455, HLX50_14990, HLX50_20295, HLX50_22670, HLX50_09545, HLX50_10095, HLX50_22520, HLX50_04290, HLX50_10110, HLX50_21500, HLX50_04980, HLX50_15330, HLX50_16180, HLX50_07335, HLX50_04960, HLX50_12750, HLX50_12775, HLX50_02800, HLX50_00170, HLX50_05900, HLX50_07305, HLX50_07905, HLX50_08245, HLX50_10855, HLX50_19610, HLX50_20985, HLX50_21260, HLX50_22825, HLX50_22460, HLX50_19340, HLX50_21430, HLX50_21555, HLX50_02670, HLX50_02960, HLX50_10990, HLX50_10025, HLX50_11235, HLX50_18875, HLX50_19980, HLX50_21705, HLX50_12670, HLX50_06925, HLX50_09565, HLX50_04265, HLX50_07220, HLX50_22555, HLX50_21130, HLX50_07270, HLX50_20975, HLX50_09600, HLX50_20965, HLX50_20970, HLX50_01050, HLX50_04295, HLX50_14025, HLX50_21220, HLX50_21335, HLX50_08340, HLX50_16305, HLX50_06800, HLX50_05060, HLX50_11245, HLX50_20980, HLX50_19505, HLX50_19455, HLX50_22075, HLX50_07855, HLX50_09770, HLX50_23190, HLX50_10965, HLX50_23170, HLX50_11120, HLX50_04975, HLX50_07435, HLX50_10565, HLX50_02965, HLX50_00165, HLX50_15205, HLX50_21835, HLX50_14695, HLX50_19120, HLX50_09710, HLX50_12235

Subsystem: even iso-branched-chain fatty acid biosynthesis